# Oxidative phosphorylation - Salmonella enterica subsp. enterica serovar Bovismorbificans
KEGG pathway senb00190
Organism: Salmonella enterica subsp. enterica serovar Bovismorbificans (Prokaryotes > Bacteria > Enterobacteria > Salmonella)
Derived from the reference map by orthology, which does not show that the pathway is active here.
Class: Metabolism > Energy metabolism

Reactions:
* Succinate + Quinone => Fumarate + Hydroquinone. Quinone + Succinate <=> Hydroquinone + Fumarate (R02164, EC 1.3.5.1). Catalysed by succinate dehydrogenase flavoprotein subunit: sdhA (BN855_7090); succinate dehydrogenase iron-sulfur subunit: sdhB (BN855_7100); succinate dehydrogenase cytochrome b subunit: sdhC (BN855_7070); succinate dehydrogenase membrane anchor subunit: sdhD (BN855_7080); succinate dehydrogenase flavoprotein subunit: frdA (BN855_44180); succinate dehydrogenase iron-sulfur subunit: frdB (BN855_44170); succinate dehydrogenase subunit C: frdC (BN855_44160); succinate dehydrogenase subunit D: BN855_44150.
* Ubiquinone + NADH + H+ => Ubiquinol + NAD+. Ubiquinone + NADH + H+ + 4 H+ <=> Ubiquinol + NAD+ + 4 H+ (R11945, EC 7.1.1.2). Catalysed by NADH-quinone oxidoreductase subunit A: nuoA (BN855_24100); NADH-quinone oxidoreductase subunit B: BN855_24090; NADH-quinone oxidoreductase subunit E: nuoE (BN855_24070); NADH-quinone oxidoreductase subunit F: nuoF (BN855_24060); NADH-quinone oxidoreductase subunit G: nuoG (BN855_24050); NADH-quinone oxidoreductase subunit H: BN855_24040; NADH-quinone oxidoreductase subunit I: BN855_24030; NADH-quinone oxidoreductase subunit J: nuoJ (BN855_24020); NADH-quinone oxidoreductase subunit K: nuoK (BN855_24010); NADH-quinone oxidoreductase subunit L: nuoL (BN855_24000); NADH-quinone oxidoreductase subunit M: BN855_23990; NADH-quinone oxidoreductase subunit N: BN855_23980; NADH-quinone oxidoreductase subunit C/D: nuoC (BN855_24080).

Other genes on the map:
* ndh (BN855_11720): NADH dehydrogenase [K03885; EC 1.6.5.9]
* cyoE (BN855_4360): protoheme IX farnesyltransferase [K02257; EC 2.5.1.141]
* cyoD (BN855_4370): cytochrome o ubiquinol oxidase C subunit [K02300]
* cyoC (BN855_4380): cytochrome o ubiquinol oxidase, subunit III [K02299]
* cyoB (BN855_4390): cytochrome o ubiquinol oxidase, subunit I [K02298; EC 7.1.1.3]
* cyoA (BN855_4400): cytochrome o ubiquinol oxidase, subunit II [K02297; EC 7.1.1.3]
* BN855_18480: probable third cytochrome oxidase, subunit I [K00425; EC 7.1.1.7]
* BN855_3510: probable terminal oxidase subunit I [K00425; EC 7.1.1.7]
* cydA (BN855_7170): cytochrome d ubiquinol oxidase, subunit I [K00425; EC 7.1.1.7]
* BN855_18490: hypothetical protein [K00426; EC 7.1.1.7]
* cydB (BN855_3520): cytochrome D ubiquinol oxidase, subunit II [K00426; EC 7.1.1.7]
* cydB1 (BN855_7180): cytochrome d ubiquinol oxidase, subunit II [K00426; EC 7.1.1.7]
* BN855_7190: putative membrane protein, STY0788 [K00424; EC 7.1.1.7]
* atpA (BN855_39530): ATP synthase F1, alpha subunit [K02111; EC 7.1.2.2, 7.2.2.1]
* atpD (BN855_39510): ATP synthase F1, beta subunit [K02112; EC 7.1.2.2, 7.2.2.1]
* atpG (BN855_39520): ATP synthase F1, gamma subunit [K02115]
* atpH (BN855_39540): ATP synthase delta subunit [K02113]
* atpC (BN855_39500): membrane-bound ATP synthase, F1 sector,epsilon-subunit [K02114]
* atpB (BN855_39570): ATP synthase A chain [K02108]
* BN855_39550: ATP synthase subunit B [K02109]
* atpE (BN855_39560): ATP synthase subunit C [K02110]
* ppa (BN855_44870): inorganic diphosphatase [K01507; EC 3.6.1.1]
* ppk (BN855_25890): polyphosphate kinase [K00937; EC 2.7.4.1]

Modules complete in this genome:
* Fumarate reductase, prokaryotes (M00150)
* Cytochrome bd ubiquinol oxidase (M00153)
* NADH:quinone oxidoreductase, prokaryotes (M00144)
* Succinate dehydrogenase, prokaryotes (M00149)
* Cytochrome o ubiquinol oxidase (M00417)
* F-type ATPase, prokaryotes and chloroplasts (M00157)
